Cardiolipin Biosynthesis CL(22:5(4Z,7Z,10Z,13Z,16Z)/16:1(9Z)/20:4(5Z,8Z,11Z,14Z)/18:1(9Z)) (SMP0689808)

Organism: Rattus norvegicus
Category: Metabolite Pathway / Metabolic

Description:
Cardiolipin (CL) is an important component of the inner mitochondrial membrane where it constitutes about 20% of the total lipid composition. It is essential for the optimal function of numerous enzymes that are involved in mitochondrial energy metabolism (Wikipedia). Cardiolipin biosynthesis occurs mainly in the mitochondria, but there also exists an alternative synthesis route for CDP-diacylglycerol that takes place in the endoplasmic reticulum. This second route may supplement this pathway. All membrane-localized enzymes are coloured dark green in the image. First, dihydroxyacetone phosphate (or glycerone phosphate) from glycolysis is used by the cytosolic enzyme glycerol-3-phosphate dehydrogenase [NAD(+)] to synthesize sn-glycerol 3-phosphate. Second, the mitochondrial outer membrane enzyme glycerol-3-phosphate acyltransferase esterifies an acyl-group to the sn-1 position of sn-glycerol 3-phosphate to form 1-acyl-sn-glycerol 3-phosphate (lysophosphatidic acid or LPA). Third, the enzyme 1-acyl-sn-glycerol-3-phosphate acyltransferase converts LPA into phosphatidic acid (PA or 1,2-diacyl-sn-glycerol 3-phosphate) by esterifying an acyl-group to the sn-2 position of the glycerol backbone. PA is then transferred to the inner mitochondrial membrane to continue cardiolipin synthesis. Fourth, magnesium-dependent phosphatidate cytidylyltransferase catalyzes the conversion of PA into CDP-diacylglycerol. Fifth, CDP-diacylglycerol--glycerol-3-phosphate 3-phosphatidyltransferase synthesizes phosphatidylglycerophosphate (PGP). Sixth, phosphatidylglycerophosphatase and protein-tyrosine phosphatase dephosphorylates PGP to form phosphatidylglycerol (PG). Last, cardiolipin synthase catalyzes the synthesis of cardiolipin by transferring a phosphatidyl group from a second CDP-diacylglycerol to PG. It requires a divalent metal cation cofactor.

References:
PMID 15057822, PMID 22673903, PMID 15489334, PMID 15632090